AGORA2 Escherichia coli P0305260 10: genome-scale metabolic model of Escherichia coli P0305260 10 (version 2.01)
AGORA2 reconstructs the metabolism of human-associated microbes: drafts from KBase/ModelSEED refined with the DEMETER pipeline (Heinken et al. 2023, PMID 36658342).

The model has 3187 reactions, 2596 metabolites and 890 genes. Metabolites by compartment: cytosol 1484, extracellular space 556, periplasm 556.

Subsystems (reactions, genes):
- Transport, periplasmatic: 1148, 0
- Exchange/demand reaction: 578, 101
- Glycerophospholipid metabolism: 191, 27
- Drug metabolism: 185, 4
- Fatty acid synthesis: 127, 10
- Nucleotide interconversion: 73, 47
- Reactions with no subsystem: 38, 12
- Cell wall biosynthesis: 36, 22
- Arginine and proline metabolism: 35, 28
- Glycolysis/gluconeogenesis: 33, 41
- Lipopolysaccharide biosynthesis: 30, 19
- Valine, leucine, and isoleucine metabolism: 29, 29
- Pentose phosphate pathway: 28, 20
- Ubiquinone and other terpenoid-quinone biosynthesis: 27, 17
- Phenylalanine metabolism: 26, 26
- Pyruvate metabolism: 24, 35
- Folate metabolism: 24, 19
- Citric acid cycle: 23, 33
- Pyrimidine synthesis: 23, 17
- Glycine, serine, alanine, and threonine metabolism: 21, 25
- Methionine and cysteine metabolism: 20, 20
- Vitamin B12 metabolism: 20, 11
- Starch and sucrose metabolism: 20, 16
- Peptide metabolism: 18, 8
- NAD metabolism: 18, 16
- Fructose and mannose metabolism: 18, 16
- Biotin metabolism: 17, 9
- Glyoxylate and dicarboxylate metabolism: 17, 25
- Pentose and glucuronate interconversions: 16, 15
- Terpenoid backbone biosynthesis: 16, 9
- Lysine metabolism: 15, 13
- Vitamin B6 metabolism: 14, 14
- Purine catabolism: 14, 16
- Thiamine metabolism: 14, 14
- Vitamin B2 metabolism: 14, 13
- Aminosugar metabolism: 13, 13
- Purine synthesis: 13, 13
- CoA synthesis: 12, 10
- Histidine metabolism: 12, 9
- Pyrimidine catabolism: 12, 7
- Propanoate metabolism: 11, 13
- Tryptophan metabolism: 11, 13
- Galactose metabolism: 11, 11
- Glutamate metabolism: 10, 15
- Fatty acid oxidation: 10, 8
- Alanine and aspartate metabolism: 10, 12
- Butanoate metabolism: 9, 10
- Heme synthesis: 9, 8
- Glutathione metabolism: 8, 13
- Sulfur metabolism: 8, 10
- Urea cycle: 7, 11
- Ascorbate and aldarate metabolism: 6, 4
- Tyrosine metabolism: 6, 7
- Nitrogen metabolism: 6, 3
- Unassigned: 5, 3
- Nucleotide salvage pathway: 4, 4
- Others: 4, 4
- Cholesterol metabolism: 4, 3
- Plant polysaccharide degradation: 4, 3
- Bile acid metabolism: 3, 0
- Tetrahydrobiopterin metabolism: 3, 2
- Inositol phosphate metabolism: 3, 1
- ROS detoxification: 3, 6
- Benzoate degradation: 2, 1
- Aminobenzoate degradation: 2, 2
- Beta-alanine metabolism: 2, 2
- Biosynthesis of siderophore group nonribosomal peptides: 2, 2
- Nucleotide sugar metabolism: 2, 3
- tRNA Charging: 2, 2
- Carbon fixation pathways in prokaryotes: 1, 2
- Transport, extracellular: 1, 0
- Heparan sulfate degradation: 1, 2
- Miscellaneous: 1, 2
- Squalene and cholesterol synthesis: 1, 1
- Oxidative phosphorylation: 1, 1
- Selenoamino acid metabolism: 1, 1
- Naphthalene degradation: 1, 3